Aminosugar metabolism in Staphylococcus aureus subsp aureus EMRSA16
Subsystem of AGORA2 Staphylococcus aureus subsp aureus EMRSA16, a genome-scale metabolic model of Staphylococcus aureus subsp aureus EMRSA16, version 2.01. It holds 13 reactions and 16 genes.

- N-acetylneuraminate → N-acetyl-D-mannosamine + Pyruvate in the cytosol. N-Acetylneuraminate lyase (EC 4.1.3.3), encoded by SIAG_RS06420. Rhea 23299; KEGG R01811; MetaNetX MNXR95296.
- N-acetyl-D-mannosamine + ATP → N-acetyl-D-mannosamine 6-phosphate(2-) + ADP + proton in the cytosol. N-Acetyl-D-Mannosamine Kinase (EC 2.7.1.60), encoded by SIAG_RS06425. Rhea 25256; KEGG R02705; MetaNetX MNXR95805.
- N-acetyl-D-mannosamine 6-phosphate(2-) ⇌ N-acetyl-D-glucosamine 6-phosphate(2-) in the cytosol. N-acetylmannosamine 6-phosphate epimerase (EC 5.1.3.9), encoded by SIAG_RS06435. MetaNetX MNXR81674.
- N-acetyl-D-glucosamine 6-phosphate(2-) + Water → Acetate + D-Glucosamine 6-phosphate in the cytosol. N-Acetylglucosamine-6-Phosphate Deacetylase (EC 3.5.1.25), encoded by SIAG_RS08460. Rhea 22939; KEGG R02059; MetaNetX MNXR95528.
- D-Glucosamine 6-phosphate + Water → D-Fructose 6-phosphate + Ammonium in the cytosol. Glucosamine-6-Phosphate Deaminase (EC 3.5.99.6), encoded by SIAG_RS07680. Rhea 12175; KEGG R00765; MetaNetX MNXR99905.
- D-Fructose 6-phosphate + L-glutamine → D-Glucosamine 6-phosphate + L-glutamate in the cytosol. Glutamine-Fructose-6-Phosphate Transaminase (EC 2.6.1.16), encoded by 585154.3.2211.peg. MetaNetX MNXR100107.
- Water + UDP-N-acetyl-alpha-D-glucosamine(2-) ⇌ N-acetyl-D-mannosamine + proton + UDP in the cytosol. UDP-N-acetyl-D-glucosamine 2-epimerase (Hydrolysis) (EC 3.2.1.183, 5.1.3.14, 5.1.3.7), encoded by SIAG_RS05725 or SIAG_RS15450 or SIAG_RS05680. KEGG R00414; MetaNetX MNXR105025.
- N-Acetyl-D-glucosamine 1-phosphate + proton + UTP → Diphosphate + UDP-N-acetyl-alpha-D-glucosamine(2-) in the cytosol. UDP-N-Acetylglucosamine Diphosphorylase (EC 2.7.7.23), encoded by 585154.3.456_5_4.peg. MetaNetX MNXR105033.
- UDP-N-acetyl-alpha-D-glucosamine(2-) ⇌ UDP-N-acetyl-D-mannosamine in the cytosol. UDP-N-acetylglucosamine 2-epimerase (EC 5.1.3.14), encoded by SIAG_RS05725 or SIAG_RS05680 or SIAG_RS15450. MetaNetX MNXR55976.
- UDP-N-acetyl-D-mannosamine + Undecaprenyl diphospho N-acetyl-glucosamine ⇌ N-Acetyl-beta-D-mannosaminyl-1,4-N-acetyl-D- glucosaminyldiphosphoundecaprenol + proton + UDP in the cytosol. beta-1,4-N-acetylmannosaminyltransferase (EC 2.4.1.187), encoded by SIAG_RS08010. MetaNetX MNXR71097.
- Water + 2 Nicotinamide adenine dinucleotide + UDP-N-acetyl-D-mannosamine → 3 proton + 2 Nicotinamide adenine dinucleotide - reduced + UDP-N-acetyl-D-mannosaminouronate in the cytosol. UDP-N-acetyl-D-mannosamine oxidoreductase (EC 1.1.1.336), encoded by SIAG_RS05720. MetaNetX MNXR55975.
- UDP-N-acetyl-alpha-D-glucosamine(2-) ⇌ UDP-N-acetyl-D-galactosamine(2-) in the cytosol. UDP-N-Acetylglucosamine 4-Epimerase (EC 5.1.3.7), encoded by SIAG_RS05545 or SIAG_RS05715. MetaNetX MNXR55978.
- Phosphoenolpyruvate + UDP-N-acetyl-alpha-D-glucosamine(2-) ⇌ hydrogenphosphate + UDP-N-acetyl-3-O-(1-carboxyvinyl)-D-glucosamine in the cytosol. UDP-N-acetylglucosamine 1-carboxyvinyltransferase (EC 2.5.1.7), encoded by SIAG_RS15400 or SIAG_RS15520. MetaNetX MNXR55980.

Genes: SIAG_RS06420, SIAG_RS08460, SIAG_RS06435, SIAG_RS06425, SIAG_RS07680, 585154.3.2211.peg, SIAG_RS08010, SIAG_RS05720, SIAG_RS05725, SIAG_RS05680, SIAG_RS15450, SIAG_RS05545, SIAG_RS05715, SIAG_RS15400, SIAG_RS15520, 585154.3.456_5_4.peg